Pyrimidine metabolism in Mycoplasmopsis cynos C142
Subsystem of KBase model GCF_000328725.1, a genome-scale metabolic model of Mycoplasmopsis cynos C142. It holds 24 reactions and 14 genes.
The model file names no subsystems; reactions are grouped by the subsystem or pathway that their identifiers have in BiGG, VMH, KEGG or MetaCyc, so a group may be only a fragment of its pathway.

1. ATP:CMP phosphotransferase, EC 2.7.4.14, 2.7.4.25
   ATP + CMP + H+ <-> ADP + CDP  (cytosol)
   Genes: cmk [MCYN_RS03860]

2. ATP:dCMP phosphotransferase, EC 2.7.4.14, 2.7.4.25
   ATP + H+ + dCMP <-> ADP + dCDP  (cytosol)
   Genes: cmk [MCYN_RS03860]

3. ITP:cytidine 5'-phosphotransferase, EC 2.7.1.48
   ITP + Cytidine <-> CMP + H+ + IDP  (cytosol)
   Genes: cmk [MCYN_RS03860]

4. ATP:thymidine 5'-phosphotransferase, EC 2.7.1.21
   ATP + Thymidine <-> ADP + H+ + dTMP  (cytosol)
   Genes: MCYN_RS01940

5. ATP:dTMP phosphotransferase, EC 2.7.4.12, 2.7.4.13, 2.7.4.9
   ATP + H+ + dTMP <-> ADP + dTDP  (cytosol)
   Genes: tmk [MCYN_RS03820]

6. Deoxycytidine aminohydrolase, EC 3.5.4.14, 3.5.4.5
   H2O + H+ + Deoxycytidine -> NH3 + Deoxyuridine  (cytosol)
   Genes: cdd [MCYN_RS02625]

7. ATP:deoxyuridine 5'-phosphotransferase, EC 2.7.1.21
   ATP + Deoxyuridine <-> ADP + H+ + dUMP  (cytosol)
   Genes: MCYN_RS01940

8. 5,10-Methylenetetrahydrofolate:dUMP C-methyltransferase, EC 2.1.1.45
   5-10-Methylenetetrahydrofolate + dUMP -> dTMP + Dihydrofolate  (cytosol)

9. dCTP aminohydrolase (dUMP-forming), EC 3.5.4.30
   PPi + NH3 + H+ + dUMP -> 2 H2O + dCTP  (cytosol)

10. deoxyuridine:orthophosphate 2-deoxy-D-ribosyltransferase, EC 2.4.2.1, 2.4.2.23, 2.4.2.3
   Phosphate + Deoxyuridine <-> Uracil + deoxyribose-1-phosphate  (cytosol)
   Genes: deoD [MCYN_RS01610] or MCYN_RS01615

11. uracil hydro-lyase (adding D-ribose 5-phosphate;pseudouridine-5'-phosphate-forming), EC 3.2.-.-, 4.2.1.70
   Uracil + ribose-5-phosphate -> H2O + Pseudouridine 5'-phosphate  (cytosol)
   Genes: truB [MCYN_RS00940] or (MCYN_RS00730 and MCYN_RS01510 and MCYN_RS03615 and MCYN_RS00455)

12. UMP:diphosphate phospho-alpha-D-ribosyltransferase, EC 2.4.2.9
   Uracil + PRPP -> PPi + H+ + UMP  (cytosol)
   Genes: upp [MCYN_RS03075]

13. UTP:uridine 5'-phosphotransferase, EC 2.7.1.48
   UDP + H+ + UMP -> UTP + Uridine  (cytosol)

14. UTP:L-glutamine amido-ligase (ADP-forming), EC 6.3.4.2
   H2O + ATP + L-Glutamine + UTP <-> ADP + Phosphate + L-Glutamate + CTP + 2 H+  (cytosol)
   Genes: MCYN_RS03130

15. UTP:ammonia ligase(ADP-forming), EC 6.3.4.2
   ATP + NH3 + UTP <-> ADP + Phosphate + CTP + 2 H+  (cytosol)
   Genes: MCYN_RS03130

16. Uridine:phosphate alpha-D-ribosyltransferase, EC 2.4.2.2, 2.4.2.3
   Phosphate + Uridine <-> Uracil + Ribose 1-phosphate  (cytosol)
   Genes: MCYN_RS01615

17. Cytidine:orthophosphate alpha-D-ribosyltransferase, EC 2.4.2.2
   Phosphate + Cytidine <-> Cytosine + Ribose 1-phosphate  (cytosol)
   Genes: MCYN_RS01615

18. Cytidine aminohydrolase, EC 3.5.4.5
   H2O + H+ + Cytidine -> NH3 + Uridine  (cytosol)
   Genes: cdd [MCYN_RS02625]

19. NADPH:oxidized-thioredoxin oxidoreductase, EC 1.6.4.5, 1.8.1.9
   NADPH + H+ + trdox <-> NADP + trdrd  (cytosol)
   Genes: MCYN_RS03890

20. CTP diphosphohydrolase (diphosphate-forming), EC 3.6.1.-, 3.6.1.65, 3.6.1.8
   PPi + CMP + 2 H+ -> H2O + CTP  (cytosol)

21. (S)-Dihydroorotate amidohydrolase, EC 3.5.2.3
   H+ + N-Carbamoyl-L-aspartate -> H2O + S-Dihydroorotate  (cytosol)

22. (S)-dihydroorotate:fumarate oxidoreductase, EC 1.3.3.1, 1.3.98.1
   O2 + S-Dihydroorotate -> H2O2 + Orotate  (cytosol)

23. Orotidine-5'-phosphate:diphosphate phospho-alpha-D-ribosyl-transferase, EC 2.4.2.10
   PRPP + Orotate -> PPi + H+ + Orotidylic acid  (cytosol)

24. orotidine-5'-phosphate carboxy-lyase (UMP-forming), EC 4.1.1.23
   H+ + Orotidylic acid -> CO2 + UMP  (cytosol)